One subsystem of . (ModelSEED/MicrobiomeNotebooks), a genome-scale metabolic model of Blautia wexlerae DSM 19850: 13 reactions and 8 genes.
The model file names no subsystems; reactions are grouped by the subsystem or pathway that their identifiers have in BiGG, VMH, KEGG or MetaCyc, so a group may be only a fragment of its pathway.

1. ATP:pantothenate 4'-phosphotransferase, EC 2.7.1.33
   ATP + PAN => ADP + H+ + 4-phosphopantothenate  (cytosol)
   Genes: NMGHJI_07245

2. (R)-4'-Phosphopantothenate:L-cysteine ligase, EC 6.3.2.5
   CTP + L-Cysteine + 4-phosphopantothenate => PPi + CMP + 2 H+ + (R)-4'-Phosphopantothenoyl-L-cysteine  (cytosol)
   Genes: NMGHJI_07240

3. N-[(R)-4'-Phosphopantothenoyl]-L-cysteine carboxy-lyase, EC 4.1.1.36
   H+ + (R)-4'-Phosphopantothenoyl-L-cysteine => CO2 + Phosphopantetheine  (cytosol)
   Genes: NMGHJI_07240

4. ATP:pantetheine-4'-phosphate adenylyltransferase, EC 2.7.7.3
   ATP + Phosphopantetheine => PPi + Dephospho-CoA  (cytosol)
   Genes: NMGHJI_09075

5. ATP:dephospho-CoA 3'-phosphotransferase, EC 2.7.1.24
   ATP + Dephospho-CoA => ADP + CoA + H+  (cytosol)
   Genes: NMGHJI_07460

6. (R)-4'-Phosphopantothenate:L-cysteine ligase, EC 6.3.2.5, 6.3.2.51
   ATP + L-Cysteine + 4-phosphopantothenate => PPi + AMP + 2 H+ + (R)-4'-Phosphopantothenoyl-L-cysteine  (cytosol)
   Genes: NMGHJI_07240

7. ATP:pantothenate 4'-phosphotransferase, EC 2.7.1.33
   ATP + N-Pantothenoylcysteine => ADP + H+ + (R)-4'-Phosphopantothenoyl-L-cysteine  (cytosol)
   Genes: NMGHJI_07245

8. (R)-Pantoate:NADP+ 2-oxidoreductase, EC 1.1.1.169
   NADP + Pantoate <=> NADPH + H+ + 2-Dehydropantoate  (cytosol)
   Genes: NMGHJI_07165 or NMGHJI_07655 or NMGHJI_13865

9. ATP:pantothenate 4'-phosphotransferase, EC 2.7.1.33, 2.7.1.34
   ATP + Pantetheine => ADP + H+ + Phosphopantetheine  (cytosol)
   Genes: NMGHJI_07245

10. 2,3-Dihydroxy-3-methylbutanoate:NADP+ oxidoreductase (isomerizing), EC 1.1.1.86
   NADPH + H+ + ALCTT <=> NADP + 2,3-Dihydroxy-isovalerate  (cytosol)
   Genes: NMGHJI_07165 or NMGHJI_07165

11. 2,3-Dihydroxy-3-methylbutanoate hydro-lyase, EC 4.2.1.9
   2,3-Dihydroxy-isovalerate => H2O + 3-Methyl-2-oxobutanoate  (cytosol)
   Genes: NMGHJI_11695

12. 5,10-Methylenetetrahydrofolate:3-methyl-2-oxobutanoate hydroxymethyltransferase, EC 2.1.2.11
   H2O + 3-Methyl-2-oxobutanoate + 5-10-Methylenetetrahydrofolate => Tetrahydrofolate + 2-Dehydropantoate  (cytosol)

13. CoA:apo-[acyl-carrier-protein] pantetheinephosphotransferase, EC 2.7.8.-, 2.7.8.7
   CoA + apo-ACP => Adenosine 3-5-bisphosphate + ACP  (cytosol)

Subsystem: Pantothenate and CoA biosynthesis